One subsystem of Model Exported from COBRA Toolbox (emilpaulitz/PCM), a genome-scale metabolic model of Arabidopsis thaliana: 4 reactions and 3 genes.

1. D-glyceraldehyde-3-phosphate aldose-ketose-isomerase, EC 5.3.1.1
   Glyceraldehyde 3-phosphate ⇌ Dihydroxyacetone phosphate  (chloroplast)
   Genes: TIM
   Rhea 18585, 18586; KEGG R01015; MetaNetX MNXR146574

2. 1D-myo-inositol-3-phosphate lyase (isomerizing), EC 5.5.1.4
   D-Glucose 6-phosphate → 1D-myo-Inositol 3-phosphate  (chloroplast)
   Rhea 10716, 10717; KEGG R07324; MetaNetX MNXR195410

3. 1D-myo-inositol 3-phosphate phosphohydrolase, EC 3.1.3.25
   H2O, water + 1D-myo-Inositol 3-phosphate → Orthophosphate + 2 H+, proton + myo-Inositol  (chloroplast)
   Genes: IMPL1 or IMPL2
   Rhea 30739, 30740; KEGG R01187; MetaNetX MNXR195409
   Note: Imported from aragem model, gpr from Uniprot

4. ATP:1D-myo-inositol 3-phosphotransferase;, EC 2.7.1.64
   Adenosine 5-triphosphate + H+, proton + myo-Inositol → Adenosine 5-diphosphate + 1D-myo-Inositol 3-phosphate  (chloroplast)
   Genes: unknown gene
   Rhea 21804, 21805; KEGG R07279; MetaNetX MNXR110962
   Note: Evidence and GPR from Uniprot or BRENDA

Genes: TIM, IMPL1, IMPL2

Subsystem: Inositol phosphate metabolism